filtered-Reactions.tbl (DriesClose/Validation-PaRMMoSaHN): partial TCA cycle (obligate autotrophs)
Organism: an organism or community that the file does not name
22 reactions and 6 genes.

1. acetyl-CoA:oxaloacetate C-acetyltransferase (thioester-hydrolysing) (rxn00256_c0), EC 2.3.3.3, 2.3.3.16, 2.3.3.1, 4.1.3.7
   H2O + Acetyl-CoA + Oxaloacetate => H+ + CoA + Citrate  (cytosol)
   Genes: KDHFCO_06730 or KDHFCO_06735
   KEGG R00351; MetaNetX MNXR96920

2. citrate hydroxymutase (rxn00973_c0), EC 4.2.1.3, 4.2.1.4
   Citrate <=> Isocitrate  (cytosol)
   Genes: KDHFCO_03380
   KEGG R01324; MetaNetX MNXR95384

3. Isocitrate:NADP+ oxidoreductase (decarboxylating) (rxn00198_c0), EC 1.1.1.42
   NADP + Isocitrate => CO2 + 2-Oxoglutarate + NADPH  (cytosol)
   Genes: KDHFCO_03385
   KEGG R00267; MetaNetX MNXR100781

4. Isocitrate:NADP+ oxidoreductase (decarboxylating) (rxn01387_c0), EC 1.1.1.42
   NADP + Isocitrate <=> H+ + NADPH + Oxalosuccinate  (cytosol)
   Genes: KDHFCO_03385
   KEGG R01899; MetaNetX MNXR105340

5. oxalosuccinate carboxy-lyase (2-oxoglutarate-forming) (rxn00199_c0), EC 1.1.1.42
   H+ + Oxalosuccinate => CO2 + 2-Oxoglutarate  (cytosol)
   Genes: KDHFCO_03385
   KEGG R00268; MetaNetX MNXR105305

6. Isocitrate:NADP+ oxidoreductase (rxn15278_c0), EC 1.1.1.42
   NADP + D-threo-Isocitric acid <=> H+ + NADPH + Oxalosuccinate  (cytosol)
   Genes: KDHFCO_03385

7. Isocitrate:NADP+ oxidoreductase (rxn15279_c0), EC 1.1.1.42
   NADP + D-erythro-Isocitric acid <=> H+ + NADPH + Oxalosuccinate  (cytosol)
   Genes: KDHFCO_03385

8. isocitrate hydro-lyase (cis-aconitate-forming) (rxn01388_c0), EC 4.2.1.3, 4.2.1.4
   Isocitrate <=> H2O + cis-Aconitate  (cytosol)
   Genes: KDHFCO_03380
   KEGG R01900; MetaNetX MNXR95387

9. citrate hydro-lyase (cis-aconitate-forming) (rxn00974_c0), EC 4.2.1.3, 4.2.1.4
   Citrate <=> H2O + cis-Aconitate  (cytosol)
   Genes: KDHFCO_03380
   KEGG R01325; MetaNetX MNXR95386

10. isocitrate hydro-lyase (cis-aconitate-forming) (rxn15280_c0), EC 4.2.1.3, 4.2.1.4
   D-threo-Isocitric acid <=> H2O + cis-Aconitate  (cytosol)
   Genes: KDHFCO_03380

11. isocitrate hydro-lyase (cis-aconitate-forming) (rxn15281_c0), EC 4.2.1.3, 4.2.1.4
   D-erythro-Isocitric acid <=> H2O + cis-Aconitate  (cytosol)
   Genes: KDHFCO_03380

12. citrate hydroxymutase (rxn15171_c0), EC 4.2.1.3, 4.2.1.4
   Citrate <=> D-threo-Isocitric acid  (cytosol)
   Genes: KDHFCO_03380

13. Isocitrate:NADP+ oxidoreductase (decarboxylating) (rxn15022_c0), EC 1.1.1.42
   NADP + D-threo-Isocitric acid => CO2 + 2-Oxoglutarate + NADPH  (cytosol)
   Genes: KDHFCO_03385

14. citrate hydroxymutase (rxn15172_c0), EC 4.2.1.3, 4.2.1.4
   Citrate <=> D-erythro-Isocitric acid  (cytosol)
   Genes: KDHFCO_03380

15. Isocitrate:NADP+ oxidoreductase (decarboxylating) (rxn15023_c0), EC 1.1.1.42
   NADP + D-erythro-Isocitric acid => CO2 + 2-Oxoglutarate + NADPH  (cytosol)
   Genes: KDHFCO_03385

16. (S)-malate hydro-lyase (fumarate-forming) (rxn00799_c0), EC 4.2.1.2
   L-Malate <=> H2O + Fumarate  (cytosol)
   KEGG R01082; MetaNetX MNXR99705

17. fumarate reductase (rxn08527_c0), EC 1.3.5.1
   Fumarate + Menaquinol 8 => Succinate + Menaquinone 8  (cytosol)
   Genes: KDHFCO_02040 and KDHFCO_07510

18. fumarate reductase complex (i.e. FRD, involved in anaerobic respiration, repressed in aerobic respiration) (rxn09272_c0), EC 1.3.5.1
   Succinate + Ubiquinone-8 => Fumarate + Ubiquinol-8  (cytosol)

19. fumarate reductase (rxn08528_c0), EC 1.3.5.1
   Fumarate + 2-Demethylmenaquinol 8 => Succinate + 2-Demethylmenaquinone 8  (cytosol)
   Genes: KDHFCO_02040 and KDHFCO_07510

20. Succinic dehydrogenase (rxn09417_c0), EC 1.3.5.1
   Succinate + Ubiquinone-6 => Fumarate + Ubiquinol-6  (cytosol)

21. succinate dehydrogenase (menaquinol 7:0 proton) (rxn13706_c0), EC 1.3.5.1
   Fumarate [cytosol] + mql7 [extracellular space] <=> Succinate [cytosol] + Menaquinone 7 [extracellular space]
   Genes: KDHFCO_02040 and KDHFCO_07510

22. succinate dehydrogenase (methylmenaquinol 7: 0proton) (rxn13707_c0), EC 1.3.5.1
   Fumarate [cytosol] + methymenaquinol 7 [extracellular space] => Succinate [cytosol] + methylmenaquinone 7 [extracellular space]
   Genes: KDHFCO_02040 and KDHFCO_07510

Genes: KDHFCO_03385, KDHFCO_06730, KDHFCO_06735, KDHFCO_03380, KDHFCO_02040, KDHFCO_07510